Metabolic pathways - Streptococcus troglodytae (part 1 of 4)
KEGG pathway strg01100
Organism: Streptococcus troglodytae (Prokaryotes > Bacteria > Bacilli > Streptococcus)
Derived from the reference map by orthology, which does not show that the pathway is active here.
Class: Pathway map

Fatty acid biosynthesis, elongation (module M00083, complete in this genome):
1) Acetyl-[acyl-carrier protein] + Malonyl-[acyl-carrier protein] <=> Acetoacetyl-[acp]. Acetyl-[acyl-carrier protein] + Malonyl-[acyl-carrier protein] <=> Acetoacetyl-[acp] + CO2 + Acyl-carrier protein (R04355, EC 2.3.1.179). Catalysed by 3-oxoacyl-[acyl-carrier-protein] synthase II: SRT_03850, SRT_10670, SRT_10860.
2) Acetoacetyl-[acp] <=> (3R)-3-Hydroxybutanoyl-[acyl-carrier protein]. (3R)-3-Hydroxybutanoyl-[acyl-carrier protein] + NADP+ <=> Acetoacetyl-[acp] + NADPH + H+ (R04533, EC 1.1.1.100). Catalysed by 3-oxoacyl-[acyl-carrier protein] reductase: fabG (SRT_03840), SRT_10580, SRT_10770, SRT_10900.
3) (3R)-3-Hydroxybutanoyl-[acyl-carrier protein] <=> But-2-enoyl-[acyl-carrier protein]. (3R)-3-Hydroxybutanoyl-[acyl-carrier protein] <=> But-2-enoyl-[acyl-carrier protein] + H2O (R04428, EC 4.2.1.59). Catalysed by 3-hydroxyacyl-[acyl-carrier-protein] dehydratase: fabZ (SRT_03870).
4) But-2-enoyl-[acyl-carrier protein] <=> Butyryl-[acp]. Butyryl-[acp] + NAD+ <=> But-2-enoyl-[acyl-carrier protein] + NADH + H+ (R04429, EC 1.3.1.9). Catalysed by enoyl-[acyl-carrier protein] reductase II: SRT_03820.
5) Butyryl-[acp] + Malonyl-[acyl-carrier protein] <=> 3-Oxohexanoyl-[acp]. Butyryl-[acp] + Malonyl-[acyl-carrier protein] <=> 3-Oxohexanoyl-[acp] + CO2 + Acyl-carrier protein (R04952, EC 2.3.1.179). Catalysed by 3-oxoacyl-[acyl-carrier-protein] synthase II: SRT_03850, SRT_10670, SRT_10860.
6) 3-Oxohexanoyl-[acp] <=> (3R)-3-Hydroxyhexanoyl-[acyl-carrier protein]. (3R)-3-Hydroxyhexanoyl-[acyl-carrier protein] + NADP+ <=> 3-Oxohexanoyl-[acp] + NADPH + H+ (R04953, EC 1.1.1.100). Catalysed by 3-oxoacyl-[acyl-carrier protein] reductase: fabG, SRT_10580, SRT_10770, SRT_10900.
7) (3R)-3-Hydroxyhexanoyl-[acyl-carrier protein] <=> trans-Hex-2-enoyl-[acp]. (3R)-3-Hydroxyhexanoyl-[acyl-carrier protein] <=> trans-Hex-2-enoyl-[acp] + H2O (R04954, EC 4.2.1.59). Catalysed by 3-hydroxyacyl-[acyl-carrier-protein] dehydratase: fabZ.
8) trans-Hex-2-enoyl-[acp] <=> Hexanoyl-[acp]. Hexanoyl-[acp] + NAD+ <=> trans-Hex-2-enoyl-[acp] + NADH + H+ (R04955, EC 1.3.1.9). Catalysed by enoyl-[acyl-carrier protein] reductase II: SRT_03820.
9) Hexanoyl-[acp] + Malonyl-[acyl-carrier protein] <=> 3-Oxooctanoyl-[acp]. Hexanoyl-[acp] + Malonyl-[acyl-carrier protein] <=> 3-Oxooctanoyl-[acp] + CO2 + Acyl-carrier protein (R04957, EC 2.3.1.179). Catalysed by 3-oxoacyl-[acyl-carrier-protein] synthase II: SRT_03850, SRT_10670, SRT_10860.
10) 3-Oxooctanoyl-[acp] <=> (3R)-3-Hydroxyoctanoyl-[acyl-carrier protein]. (3R)-3-Hydroxyoctanoyl-[acyl-carrier protein] + NADP+ <=> 3-Oxooctanoyl-[acp] + NADPH + H+ (R04536, EC 1.1.1.100). Catalysed by 3-oxoacyl-[acyl-carrier protein] reductase: fabG, SRT_10580, SRT_10770, SRT_10900.
11) (3R)-3-Hydroxyoctanoyl-[acyl-carrier protein] <=> trans-Oct-2-enoyl-[acp]. (3R)-3-Hydroxyoctanoyl-[acyl-carrier protein] <=> trans-Oct-2-enoyl-[acp] + H2O (R04537, EC 4.2.1.59). Catalysed by 3-hydroxyacyl-[acyl-carrier-protein] dehydratase: fabZ.
12) trans-Oct-2-enoyl-[acp] <=> Octanoyl-[acp]. Octanoyl-[acp] + NAD+ <=> trans-Oct-2-enoyl-[acp] + NADH + H+ (R04958, EC 1.3.1.9). Catalysed by enoyl-[acyl-carrier protein] reductase II: SRT_03820.
13) Octanoyl-[acp] + Malonyl-[acyl-carrier protein] <=> 3-Oxodecanoyl-[acp]. Octanoyl-[acp] + Malonyl-[acyl-carrier protein] <=> 3-Oxodecanoyl-[acp] + CO2 + Acyl-carrier protein (R04960, EC 2.3.1.179). Catalysed by 3-oxoacyl-[acyl-carrier-protein] synthase II: SRT_03850, SRT_10670, SRT_10860.
14) 3-Oxodecanoyl-[acp] <=> (3R)-3-Hydroxydecanoyl-[acyl-carrier protein]. (3R)-3-Hydroxydecanoyl-[acyl-carrier protein] + NADP+ <=> 3-Oxodecanoyl-[acp] + NADPH (R04534, EC 1.1.1.100). Catalysed by 3-oxoacyl-[acyl-carrier protein] reductase: fabG, SRT_10580, SRT_10770, SRT_10900.
15) (3R)-3-Hydroxydecanoyl-[acyl-carrier protein] <=> trans-Dec-2-enoyl-[acp]. (3R)-3-Hydroxydecanoyl-[acyl-carrier protein] <=> trans-Dec-2-enoyl-[acp] + H2O (R04535, EC 4.2.1.59). Catalysed by 3-hydroxyacyl-[acyl-carrier-protein] dehydratase: fabZ.
16) trans-Dec-2-enoyl-[acp] <=> Decanoyl-[acp]. Decanoyl-[acp] + NAD+ <=> trans-Dec-2-enoyl-[acp] + NADH + H+ (R04961, EC 1.3.1.9). Catalysed by enoyl-[acyl-carrier protein] reductase II: SRT_03820.
17) Decanoyl-[acp] + Malonyl-[acyl-carrier protein] <=> 3-Oxododecanoyl-[acp]. Decanoyl-[acp] + Malonyl-[acyl-carrier protein] <=> 3-Oxododecanoyl-[acp] + CO2 + Acyl-carrier protein (R04963, EC 2.3.1.179). Catalysed by 3-oxoacyl-[acyl-carrier-protein] synthase II: SRT_03850, SRT_10670, SRT_10860.
18) 3-Oxododecanoyl-[acp] <=> (3R)-3-Hydroxydodecanoyl-[acyl-carrier protein]. (3R)-3-Hydroxydodecanoyl-[acyl-carrier protein] + NADP+ <=> 3-Oxododecanoyl-[acp] + NADPH + H+ (R04964, EC 1.1.1.100). Catalysed by 3-oxoacyl-[acyl-carrier protein] reductase: fabG, SRT_10580, SRT_10770, SRT_10900.
19) (3R)-3-Hydroxydodecanoyl-[acyl-carrier protein] <=> trans-Dodec-2-enoyl-[acp]. (3R)-3-Hydroxydodecanoyl-[acyl-carrier protein] <=> trans-Dodec-2-enoyl-[acp] + H2O (R04965, EC 4.2.1.59). Catalysed by 3-hydroxyacyl-[acyl-carrier-protein] dehydratase: fabZ.
20) trans-Dodec-2-enoyl-[acp] <=> Dodecanoyl-[acyl-carrier protein]. Dodecanoyl-[acyl-carrier protein] + NAD+ <=> trans-Dodec-2-enoyl-[acp] + NADH + H+ (R04724, EC 1.3.1.9). Catalysed by enoyl-[acyl-carrier protein] reductase II: SRT_03820.
21) Dodecanoyl-[acyl-carrier protein] + Malonyl-[acyl-carrier protein] <=> 3-Oxotetradecanoyl-[acp]. Dodecanoyl-[acyl-carrier protein] + Malonyl-[acyl-carrier protein] <=> 3-Oxotetradecanoyl-[acp] + CO2 + Acyl-carrier protein (R04726, EC 2.3.1.179). Catalysed by 3-oxoacyl-[acyl-carrier-protein] synthase II: SRT_03850, SRT_10670, SRT_10860.
22) 3-Oxotetradecanoyl-[acp] <=> (3R)-3-Hydroxytetradecanoyl-[acyl-carrier protein]. (3R)-3-Hydroxytetradecanoyl-[acyl-carrier protein] + NADP+ <=> 3-Oxotetradecanoyl-[acp] + NADPH + H+ (R04566, EC 1.1.1.100). Catalysed by 3-oxoacyl-[acyl-carrier protein] reductase: fabG, SRT_10580, SRT_10770, SRT_10900.
23) (3R)-3-Hydroxytetradecanoyl-[acyl-carrier protein] <=> trans-Tetradec-2-enoyl-[acp]. (3R)-3-Hydroxytetradecanoyl-[acyl-carrier protein] <=> trans-Tetradec-2-enoyl-[acp] + H2O (R04568, EC 4.2.1.59). Catalysed by 3-hydroxyacyl-[acyl-carrier-protein] dehydratase: fabZ.
24) trans-Tetradec-2-enoyl-[acp] <=> Tetradecanoyl-[acp]. Tetradecanoyl-[acp] + NAD+ <=> trans-Tetradec-2-enoyl-[acp] + NADH + H+ (R04966, EC 1.3.1.9). Catalysed by enoyl-[acyl-carrier protein] reductase II: SRT_03820.
25) Tetradecanoyl-[acp] + Malonyl-[acyl-carrier protein] <=> 3-Oxohexadecanoyl-[acp]. Tetradecanoyl-[acp] + Malonyl-[acyl-carrier protein] <=> 3-Oxohexadecanoyl-[acp] + CO2 + Acyl-carrier protein (R04968, EC 2.3.1.179). Catalysed by 3-oxoacyl-[acyl-carrier-protein] synthase II: SRT_03850, SRT_10670, SRT_10860.
26) 3-Oxohexadecanoyl-[acp] <=> (3R)-3-Hydroxypalmitoyl-[acyl-carrier protein]. (3R)-3-Hydroxypalmitoyl-[acyl-carrier protein] + NADP+ <=> 3-Oxohexadecanoyl-[acp] + NADPH + H+ (R04543, EC 1.1.1.100). Catalysed by 3-oxoacyl-[acyl-carrier protein] reductase: fabG, SRT_10580, SRT_10770, SRT_10900.
27) (3R)-3-Hydroxypalmitoyl-[acyl-carrier protein] <=> trans-Hexadec-2-enoyl-[acp]. (3R)-3-Hydroxypalmitoyl-[acyl-carrier protein] <=> trans-Hexadec-2-enoyl-[acp] + H2O (R04544, EC 4.2.1.59). Catalysed by 3-hydroxyacyl-[acyl-carrier-protein] dehydratase: fabZ.
28) trans-Hexadec-2-enoyl-[acp] <=> Hexadecanoyl-[acp]. Hexadecanoyl-[acp] + NAD+ <=> trans-Hexadec-2-enoyl-[acp] + NADH + H+ (R04969, EC 1.3.1.9). Catalysed by enoyl-[acyl-carrier protein] reductase II: SRT_03820.

Valine/isoleucine biosynthesis, pyruvate => valine / 2-oxobutanoate => isoleucine (module M00019, complete in this genome):
1) Pyruvate <=> (S)-2-Acetolactate. (S)-2-Acetolactate + CO2 <=> 2 Pyruvate (R00226, EC 2.2.1.6). Catalysed by acetolactate synthase I/II/III large subunit: aldS (SRT_06630), ilvB (SRT_18770); acetolactate synthase I/III small subunit: ilvH (SRT_18760).
2) (S)-2-Acetolactate <=> 3-Hydroxy-3-methyl-2-oxobutanoic acid (R05071, EC 1.1.1.86). Catalysed by ketol-acid reductoisomerase: ilvC (SRT_18750).
3) 3-Hydroxy-3-methyl-2-oxobutanoic acid => (R)-2,3-Dihydroxy-3-methylbutanoate. (R)-2,3-Dihydroxy-3-methylbutanoate + NADP+ <=> 3-Hydroxy-3-methyl-2-oxobutanoic acid + NADPH + H+ (R04440, EC 1.1.1.86). Catalysed by ketol-acid reductoisomerase: ilvC.
- Alternative to steps 2-3: (S)-2-Acetolactate => (R)-2,3-Dihydroxy-3-methylbutanoate. (R)-2,3-Dihydroxy-3-methylbutanoate + NADP+ <=> (S)-2-Acetolactate + NADPH + H+ (R04439, EC 1.1.1.86). Catalysed by ketol-acid reductoisomerase: ilvC.
4) (R)-2,3-Dihydroxy-3-methylbutanoate <=> 3-Methyl-2-oxobutanoic acid. (R)-2,3-Dihydroxy-3-methylbutanoate <=> 3-Methyl-2-oxobutanoic acid + H2O (R04441, EC 4.2.1.9). Catalysed by dihydroxy-acid dehydratase: SRT_20470.
5) 3-Methyl-2-oxobutanoic acid <=> L-Valine. L-Valine + 2-Oxoglutarate <=> 3-Methyl-2-oxobutanoic acid + L-Glutamate (R01214, EC 2.6.1.42). Catalysed by branched-chain amino acid aminotransferase: ilvE (SRT_08430).
6) New starting compound: 2-Oxobutanoate <=> (S)-2-Aceto-2-hydroxybutanoate. Pyruvate + 2-Oxobutanoate <=> (S)-2-Aceto-2-hydroxybutanoate + CO2 (R08648, EC 2.2.1.6). Catalysed by acetolactate synthase I/II/III large subunit: aldS, ilvB; acetolactate synthase I/III small subunit: ilvH.
7) (S)-2-Aceto-2-hydroxybutanoate <=> (R)-3-Hydroxy-3-methyl-2-oxopentanoate (R05069, EC 1.1.1.86). Catalysed by ketol-acid reductoisomerase: ilvC.
8) (R)-3-Hydroxy-3-methyl-2-oxopentanoate => (R)-2,3-Dihydroxy-3-methylpentanoate. (R)-2,3-Dihydroxy-3-methylpentanoate + NADP+ <=> (R)-3-Hydroxy-3-methyl-2-oxopentanoate + NADPH + H+ (R05068, EC 1.1.1.86). Catalysed by ketol-acid reductoisomerase: ilvC.
9) (R)-2,3-Dihydroxy-3-methylpentanoate <=> (S)-3-Methyl-2-oxopentanoic acid. (R)-2,3-Dihydroxy-3-methylpentanoate <=> (S)-3-Methyl-2-oxopentanoic acid + H2O (R05070, EC 4.2.1.9). Catalysed by dihydroxy-acid dehydratase: SRT_20470.
10) (S)-3-Methyl-2-oxopentanoic acid <=> L-Isoleucine. L-Isoleucine + 2-Oxoglutarate <=> (S)-3-Methyl-2-oxopentanoic acid + L-Glutamate (R02199, EC 2.6.1.42). Catalysed by branched-chain amino acid aminotransferase: ilvE.

De novo purine biosynthesis, PRPP + glutamine => IMP (module M00048, complete in this genome):
1) 5-Phospho-alpha-D-ribose 1-diphosphate + L-Glutamine <=> 5-Phosphoribosylamine. 5-Phosphoribosylamine + Diphosphate + L-Glutamate <=> L-Glutamine + 5-Phospho-alpha-D-ribose 1-diphosphate + H2O (R01072, EC 2.4.2.14). Catalysed by amidophosphoribosyltransferase: purF (SRT_00440).
2) 5-Phosphoribosylamine <=> 5'-Phosphoribosylglycinamide. ATP + 5-Phosphoribosylamine + Glycine <=> ADP + Orthophosphate + 5'-Phosphoribosylglycinamide (R04144, EC 6.3.4.13). Catalysed by phosphoribosylamine---glycine ligase: purD (SRT_00550).
3) 5'-Phosphoribosylglycinamide <=> 5'-Phosphoribosyl-N-formylglycinamide. 10-Formyltetrahydrofolate + 5'-Phosphoribosylglycinamide <=> Tetrahydrofolate + 5'-Phosphoribosyl-N-formylglycinamide (R04325, EC 2.1.2.2). Catalysed by phosphoribosylglycinamide formyltransferase 1: SRT_00470.
4) 5'-Phosphoribosyl-N-formylglycinamide <=> 2-(Formamido)-N1-(5'-phosphoribosyl)acetamidine. ATP + 5'-Phosphoribosyl-N-formylglycinamide + L-Glutamine + H2O <=> ADP + Orthophosphate + 2-(Formamido)-N1-(5'-phosphoribosyl)acetamidine + L-Glutamate (R04463, EC 6.3.5.3). Catalysed by phosphoribosylformylglycinamidine synthase: purL (SRT_00430).
5) 2-(Formamido)-N1-(5'-phosphoribosyl)acetamidine <=> Aminoimidazole ribotide. ATP + 2-(Formamido)-N1-(5'-phosphoribosyl)acetamidine <=> ADP + Orthophosphate + Aminoimidazole ribotide (R04208, EC 6.3.3.1). Catalysed by phosphoribosylformylglycinamidine cyclo-ligase: SRT_00460.
6) Aminoimidazole ribotide <=> 5-Carboxyamino-1-(5-phospho-D-ribosyl)imidazole. ATP + Aminoimidazole ribotide + HCO3- <=> ADP + Orthophosphate + 5-Carboxyamino-1-(5-phospho-D-ribosyl)imidazole (R07404, EC 6.3.4.18). Catalysed by 5-(carboxyamino)imidazole ribonucleotide synthase: purK (SRT_00580).
7) 5-Carboxyamino-1-(5-phospho-D-ribosyl)imidazole <=> 1-(5-Phospho-D-ribosyl)-5-amino-4-imidazolecarboxylate (R07405, EC 5.4.99.18). Catalysed by 5-(carboxyamino)imidazole ribonucleotide mutase: purE (SRT_00570).
8) 1-(5-Phospho-D-ribosyl)-5-amino-4-imidazolecarboxylate <=> 1-(5'-Phosphoribosyl)-5-amino-4-(N-succinocarboxamide)-imidazole. ATP + 1-(5-Phospho-D-ribosyl)-5-amino-4-imidazolecarboxylate + L-Aspartate <=> ADP + Orthophosphate + 1-(5'-Phosphoribosyl)-5-amino-4-(N-succinocarboxamide)-imidazole (R04591, EC 6.3.2.6). Catalysed by phosphoribosylaminoimidazole-succinocarboxamide synthase: SRT_00410.
9) 1-(5'-Phosphoribosyl)-5-amino-4-(N-succinocarboxamide)-imidazole <=> 1-(5'-Phosphoribosyl)-5-amino-4-imidazolecarboxamide. 1-(5'-Phosphoribosyl)-5-amino-4-(N-succinocarboxamide)-imidazole <=> Fumarate + 1-(5'-Phosphoribosyl)-5-amino-4-imidazolecarboxamide (R04559, EC 4.3.2.2). Catalysed by adenylosuccinate lyase: SRT_00640.
10) 1-(5'-Phosphoribosyl)-5-amino-4-imidazolecarboxamide <=> 1-(5'-Phosphoribosyl)-5-formamido-4-imidazolecarboxamide. 10-Formyltetrahydrofolate + 1-(5'-Phosphoribosyl)-5-amino-4-imidazolecarboxamide <=> Tetrahydrofolate + 1-(5'-Phosphoribosyl)-5-formamido-4-imidazolecarboxamide (R04560, EC 2.1.2.3). Catalysed by phosphoribosylaminoimidazolecarboxamide formyltransferase / IMP cyclohydrolase: SRT_00480.
11) 1-(5'-Phosphoribosyl)-5-formamido-4-imidazolecarboxamide <=> IMP. IMP + H2O <=> 1-(5'-Phosphoribosyl)-5-formamido-4-imidazolecarboxamide (R01127, EC 3.5.4.10). Catalysed by phosphoribosylaminoimidazolecarboxamide formyltransferase / IMP cyclohydrolase: SRT_00480.

Histidine biosynthesis, PRPP => histidine (module M00026, complete in this genome):
1) 5-Phospho-alpha-D-ribose 1-diphosphate <=> 1-(5-Phospho-D-ribosyl)-ATP. 1-(5-Phospho-D-ribosyl)-ATP + Diphosphate <=> ATP + 5-Phospho-alpha-D-ribose 1-diphosphate (R01071, EC 2.4.2.17). Catalysed by ATP phosphoribosyltransferase: hisG (SRT_07840); ATP phosphoribosyltransferase regulatory subunit: SRT_07830.
2) 1-(5-Phospho-D-ribosyl)-ATP <=> Phosphoribosyl-AMP. 1-(5-Phospho-D-ribosyl)-ATP + H2O <=> Phosphoribosyl-AMP + Diphosphate (R04035, EC 3.6.1.31). Catalysed by phosphoribosyl-ATP pyrophosphohydrolase: hisE (SRT_07930).
3) Phosphoribosyl-AMP <=> 5-(5-Phospho-D-ribosylaminoformimino)-1-(5-phosphoribosyl)-imidazole-4-carboxamide. Phosphoribosyl-AMP + H2O <=> 5-(5-Phospho-D-ribosylaminoformimino)-1-(5-phosphoribosyl)-imidazole-4-carboxamide (R04037, EC 3.5.4.19). Catalysed by phosphoribosyl-AMP cyclohydrolase: hisI (SRT_07920).
4) 5-(5-Phospho-D-ribosylaminoformimino)-1-(5-phosphoribosyl)-imidazole-4-carboxamide <=> N-(5'-Phospho-D-1'-ribulosylformimino)-5-amino-1-(5''-phospho-D-ribosyl)-4-imidazolecarboxamide (R04640, EC 5.3.1.16). Catalysed by phosphoribosylformimino-5-aminoimidazole carboxamide ribotide isomerase: hisA (SRT_07900).
5) N-(5'-Phospho-D-1'-ribulosylformimino)-5-amino-1-(5''-phospho-D-ribosyl)-4-imidazolecarboxamide <=> D-erythro-1-(Imidazol-4-yl)glycerol 3-phosphate. N-(5'-Phospho-D-1'-ribulosylformimino)-5-amino-1-(5''-phospho-D-ribosyl)-4-imidazolecarboxamide + L-Glutamine <=> D-erythro-1-(Imidazol-4-yl)glycerol 3-phosphate + 1-(5'-Phosphoribosyl)-5-amino-4-imidazolecarboxamide + L-Glutamate (R04558, EC 4.3.2.10). Catalysed by imidazole glycerol-phosphate synthase subunit HisF: hisF (SRT_07910); imidazole glycerol-phosphate synthase subunit HisH: hisH (SRT_07890).
6) D-erythro-1-(Imidazol-4-yl)glycerol 3-phosphate <=> 3-(Imidazol-4-yl)-2-oxopropyl phosphate. D-erythro-1-(Imidazol-4-yl)glycerol 3-phosphate <=> 3-(Imidazol-4-yl)-2-oxopropyl phosphate + H2O (R03457, EC 4.2.1.19). Catalysed by imidazoleglycerol-phosphate dehydratase: hisB (SRT_07870).
7) 3-(Imidazol-4-yl)-2-oxopropyl phosphate <=> L-Histidinol phosphate. L-Histidinol phosphate + 2-Oxoglutarate <=> 3-(Imidazol-4-yl)-2-oxopropyl phosphate + L-Glutamate (R03243, EC 2.6.1.9). Catalysed by histidinol-phosphate aminotransferase: hisC (SRT_07820).
8) L-Histidinol phosphate <=> L-Histidinol. L-Histidinol phosphate + H2O <=> L-Histidinol + Orthophosphate (R03013, EC 3.1.3.15). Catalysed by histidinol-phosphatase (PHP family): SRT_06350.
9) L-Histidinol <=> L-Histidinal. L-Histidinol + NAD+ <=> L-Histidinal + NADH + H+ (R03012, EC 1.1.1.23). Catalysed by histidinol dehydrogenase: hisD (SRT_07850).
10) L-Histidinal <=> L-Histidine. L-Histidinal + H2O + NAD+ <=> L-Histidine + NADH + H+ (R01163, EC 1.1.1.23). Catalysed by histidinol dehydrogenase: hisD.

Glycolysis (Embden-Meyerhof pathway), glucose => pyruvate (module M00001, complete in this genome):
1) alpha-D-Glucose <=> alpha-D-Glucose 6-phosphate. ATP + alpha-D-Glucose <=> ADP + alpha-D-Glucose 6-phosphate (R01786, EC 2.7.1.2). Catalysed by glucokinase: SRT_15760.
2) alpha-D-Glucose 6-phosphate <=> D-Fructose 6-phosphate (R13199, EC 5.3.1.9). Catalysed by glucose-6-phosphate isomerase: pgi (SRT_17980).
3) D-Fructose 6-phosphate <=> D-Fructose 1,6-bisphosphate. ATP + D-Fructose 6-phosphate <=> ADP + D-Fructose 1,6-bisphosphate (R00756, EC 2.7.1.11). Catalysed by 6-phosphofructokinase 1: pfk (SRT_08520).
4) D-Fructose 1,6-bisphosphate <=> Glycerone phosphate + D-Glyceraldehyde 3-phosphate (R01068, EC 4.1.2.13). Catalysed by fructose-bisphosphate aldolase, class II: fbaA (SRT_01060).
5) Glycerone phosphate <=> D-Glyceraldehyde 3-phosphate. D-Glyceraldehyde 3-phosphate <=> Glycerone phosphate (R01015, EC 5.3.1.1). Catalysed by triosephosphate isomerase (TIM): tpiA (SRT_14100).
6) D-Glyceraldehyde 3-phosphate <=> 3-Phospho-D-glyceroyl phosphate. D-Glyceraldehyde 3-phosphate + Orthophosphate + NAD+ <=> 3-Phospho-D-glyceroyl phosphate + NADH + H+ (R01061, EC 1.2.1.12). Catalysed by glyceraldehyde 3-phosphate dehydrogenase (phosphorylating): gapC (SRT_17440).
7) 3-Phospho-D-glyceroyl phosphate <=> 3-Phospho-D-glycerate. ATP + 3-Phospho-D-glycerate <=> ADP + 3-Phospho-D-glyceroyl phosphate (R01512, EC 2.7.2.3). Catalysed by phosphoglycerate kinase: pgk (SRT_17430).
8) 3-Phospho-D-glycerate <=> 2-Phospho-D-glycerate. 2-Phospho-D-glycerate <=> 3-Phospho-D-glycerate (R01518, EC 5.4.2.11). Catalysed by 2,3-bisphosphoglycerate-dependent phosphoglycerate mutase: pmgY (SRT_15240).
9) 2-Phospho-D-glycerate <=> Phosphoenolpyruvate. 2-Phospho-D-glycerate <=> Phosphoenolpyruvate + H2O (R00658, EC 4.2.1.11). Catalysed by enolase 1/2/3: eno (SRT_08080).
10) Phosphoenolpyruvate <=> Pyruvate. ATP + Pyruvate <=> ADP + Phosphoenolpyruvate (R00200, EC 2.7.1.40). Catalysed by pyruvate kinase: pykF (SRT_08530).

Methionine biosynthesis, aspartate => homoserine => methionine (module M00017, complete in this genome):
1) L-Aspartate <=> 4-Phospho-L-aspartate. ATP + L-Aspartate <=> ADP + 4-Phospho-L-aspartate (R00480, EC 2.7.2.4). Catalysed by aspartate kinase: akh (SRT_03760).
2) 4-Phospho-L-aspartate <=> L-Aspartate 4-semialdehyde. L-Aspartate 4-semialdehyde + Orthophosphate + NADP+ <=> 4-Phospho-L-aspartate + NADPH + H+ (R02291, EC 1.2.1.11). Catalysed by aspartate-semialdehyde dehydrogenase: asd (SRT_11080).
3) L-Aspartate 4-semialdehyde <=> L-Homoserine. L-Homoserine + NAD+ <=> L-Aspartate 4-semialdehyde + NADH + H+ (R01773, EC 1.1.1.3). Catalysed by homoserine dehydrogenase: SRT_11310. Alternatively: L-Homoserine + NADP+ <=> L-Aspartate 4-semialdehyde + NADPH + H+ (R01775, EC 1.1.1.3). Catalysed by homoserine dehydrogenase: SRT_11310.
4) L-Homoserine <=> O-Succinyl-L-homoserine. Succinyl-CoA + L-Homoserine <=> CoA + O-Succinyl-L-homoserine (R01777, EC 2.3.1.46). Catalysed by homoserine O-succinyltransferase/O-acetyltransferase: metA (SRT_06510).
5) O-Succinyl-L-homoserine <=> L-Cystathionine. O-Succinyl-L-homoserine + L-Cysteine <=> L-Cystathionine + Succinate (R03260, EC 2.5.1.48). Catalysed by cystathionine gamma-synthase: metB (SRT_04580).
6) From the product of step 3: L-Homoserine <=> O-Phospho-L-homoserine. ATP + L-Homoserine <=> ADP + O-Phospho-L-homoserine (R01771, EC 2.7.1.39). Catalysed by homoserine kinase: SRT_11300.
7) O-Phospho-L-homoserine <=> L-Cystathionine. Reaction R13363. No gene is listed for this step.
8) L-Cystathionine <=> L-Homocysteine. L-Cystathionine + H2O <=> L-Homocysteine + Ammonia + Pyruvate (R01286, EC 4.4.1.13). Catalysed by cysteine-S-conjugate beta-lyase: metC (SRT_04590).
9) L-Homocysteine <=> L-Methionine. 5-Methyltetrahydrofolate + L-Homocysteine <=> Tetrahydrofolate + L-Methionine (R00946, EC 2.1.1.13). Catalysed by methionine synthase / methylenetetrahydrofolate reductase (NADH): SRT_12720. Alternatively: 5-Methyltetrahydropteroyltri-L-glutamate + L-Homocysteine <=> Tetrahydropteroyltri-L-glutamate + L-Methionine (R04405, EC 2.1.1.14). Catalysed by 5-methyltetrahydropteroyltriglutamate--homocysteine methyltransferase: metE (SRT_12730).

PreQ1 biosynthesis, GTP => 7-Aminomethyl-7-deazaguanine (module M00988, complete in this genome):
1) GTP <=> Formamidopyrimidine nucleoside triphosphate. GTP + H2O <=> Formamidopyrimidine nucleoside triphosphate (R00428, EC 3.5.4.16). Catalysed by GTP cyclohydrolase IA: folE (SRT_11280).
2) Formamidopyrimidine nucleoside triphosphate <=> 2,5-Diaminopyrimidine nucleoside triphosphate. Formamidopyrimidine nucleoside triphosphate + H2O <=> 2,5-Diaminopyrimidine nucleoside triphosphate + Formate (R05046, EC 3.5.4.16). Catalysed by GTP cyclohydrolase IA: folE.
3) 2,5-Diaminopyrimidine nucleoside triphosphate <=> 2,5-Diamino-6-(5'-triphosphoryl-3',4'-trihydroxy-2'-oxopentyl)-amino-4-oxopyrimidine (R05048, EC 3.5.4.16). Catalysed by GTP cyclohydrolase IA: folE.
4) 2,5-Diamino-6-(5'-triphosphoryl-3',4'-trihydroxy-2'-oxopentyl)-amino-4-oxopyrimidine <=> 7,8-Dihydroneopterin 3'-triphosphate. 7,8-Dihydroneopterin 3'-triphosphate + H2O <=> 2,5-Diamino-6-(5'-triphosphoryl-3',4'-trihydroxy-2'-oxopentyl)-amino-4-oxopyrimidine (R04639, EC 3.5.4.16). Catalysed by GTP cyclohydrolase IA: folE.
5) 7,8-Dihydroneopterin 3'-triphosphate <=> 6-Carboxy-5,6,7,8-tetrahydropterin. 7,8-Dihydroneopterin 3'-triphosphate + H2O <=> 6-Carboxy-5,6,7,8-tetrahydropterin + Acetaldehyde + Triphosphate (R09959, EC 4.1.2.50). Catalysed by 6-pyruvoyltetrahydropterin/6-carboxytetrahydropterin synthase: SRT_11820.
6) 6-Carboxy-5,6,7,8-tetrahydropterin <=> 7-Carboxy-7-carbaguanine. 6-Carboxy-5,6,7,8-tetrahydropterin <=> 7-Carboxy-7-carbaguanine + Ammonia (R10002, EC 4.3.99.3). Catalysed by 7-carboxy-7-deazaguanine synthase: exsD (SRT_11830).
7) 7-Carboxy-7-carbaguanine <=> 7-Cyano-7-carbaguanine. 2 ATP + Ammonia + 7-Carboxy-7-carbaguanine <=> 2 AMP + 2 Diphosphate + 7-Cyano-7-carbaguanine (R09978, EC 6.3.4.20). Catalysed by 7-cyano-7-deazaguanine synthase: SRT_11810.
8) 7-Cyano-7-carbaguanine <=> 7-Aminomethyl-7-carbaguanine. 7-Aminomethyl-7-carbaguanine + 2 NADP+ <=> 7-Cyano-7-carbaguanine + 2 NADPH + 2 H+ (R07605, EC 1.7.1.13). Catalysed by 7-cyano-7-deazaguanine reductase: SRT_11840.

Citrate cycle, first carbon oxidation, oxaloacetate => 2-oxoglutarate (module M00010, complete in this genome):
1) Oxaloacetate + Acetyl-CoA <=> Citrate. Citrate + CoA <=> Acetyl-CoA + H2O + Oxaloacetate (R00351, EC 2.3.3.5). Catalysed by 2-methylcitrate synthase: citZ (SRT_14530).
2) Citrate <=> Isocitrate. Citrate <=> cis-Aconitate + H2O (R01325, EC 4.2.1.3). Catalysed by aconitate hydratase A / 2-methylisocitrate dehydratase: SRT_14540. Then: Isocitrate <=> cis-Aconitate + H2O (R01900, EC 4.2.1.3). Catalysed by aconitate hydratase A / 2-methylisocitrate dehydratase: SRT_14540. Alternatively: Citrate <=> Isocitrate (R01324, EC 4.2.1.3). Catalysed by aconitate hydratase A / 2-methylisocitrate dehydratase: SRT_14540.
3) Isocitrate <=> 2-Oxoglutarate. Isocitrate + NADP+ <=> Oxalosuccinate + NADPH + H+ (R01899, EC 1.1.1.42). Catalysed by isocitrate dehydrogenase: SRT_14520. Then: Oxalosuccinate <=> 2-Oxoglutarate + CO2 (R00268, EC 1.1.1.42). Catalysed by isocitrate dehydrogenase: SRT_14520. Alternatively: Isocitrate + NADP+ <=> 2-Oxoglutarate + CO2 + NADPH + H+ (R00267, EC 1.1.1.42). Catalysed by isocitrate dehydrogenase: SRT_14520.

UDP-MurNAc biosynthesis, Fru-6P => UDP-MurNAc (module M00995, complete in this genome):
1) D-Fructose 6-phosphate <=> D-Glucosamine 6-phosphate. L-Glutamine + D-Fructose 6-phosphate <=> L-Glutamate + D-Glucosamine 6-phosphate (R00768, EC 2.6.1.16). Catalysed by glutamine---fructose-6-phosphate transaminase (isomerizing): glmS (SRT_08560).
2) D-Glucosamine 6-phosphate <=> alpha-D-Glucosamine 1-phosphate. alpha-D-Glucosamine 1-phosphate <=> D-Glucosamine 6-phosphate (R02060, EC 5.4.2.10). Catalysed by phosphoglucosamine mutase: glmM (SRT_06860).
3) alpha-D-Glucosamine 1-phosphate <=> N-Acetyl-alpha-D-glucosamine 1-phosphate. Acetyl-CoA + alpha-D-Glucosamine 1-phosphate <=> CoA + N-Acetyl-alpha-D-glucosamine 1-phosphate (R05332, EC 2.3.1.157). Catalysed by bifunctional UDP-N-acetylglucosamine pyrophosphorylase / glucosamine-1-phosphate N-acetyltransferase: glmU (SRT_04940).
4) N-Acetyl-alpha-D-glucosamine 1-phosphate <=> UDP-N-acetyl-alpha-D-glucosamine. UTP + N-Acetyl-alpha-D-glucosamine 1-phosphate <=> Diphosphate + UDP-N-acetyl-alpha-D-glucosamine (R00416, EC 2.7.7.23). Catalysed by bifunctional UDP-N-acetylglucosamine pyrophosphorylase / glucosamine-1-phosphate N-acetyltransferase: glmU.
5) UDP-N-acetyl-alpha-D-glucosamine <=> UDP-N-acetyl-3-(1-carboxyvinyl)-D-glucosamine. Phosphoenolpyruvate + UDP-N-acetyl-alpha-D-glucosamine <=> UDP-N-acetyl-3-(1-carboxyvinyl)-D-glucosamine + Orthophosphate (R00660, EC 2.5.1.7). Catalysed by UDP-N-acetylglucosamine 1-carboxyvinyltransferase: murZ (SRT_05480), murA (SRT_05900).
6) UDP-N-acetyl-3-(1-carboxyvinyl)-D-glucosamine <=> UDP-N-acetylmuramate. UDP-N-acetylmuramate + NAD+ <=> UDP-N-acetyl-3-(1-carboxyvinyl)-D-glucosamine + NADH + H+ (R03191, EC 1.3.1.98). Catalysed by UDP-N-acetylmuramate dehydrogenase: murB (SRT_11240). Alternatively: UDP-N-acetylmuramate + NADP+ <=> UDP-N-acetyl-3-(1-carboxyvinyl)-D-glucosamine + NADPH + H+ (R03192, EC 1.3.1.98). Catalysed by UDP-N-acetylmuramate dehydrogenase: murB.

Tryptophan biosynthesis, chorismate => tryptophan (module M00023, complete in this genome):
1) Chorismate <=> Anthranilate. Chorismate + Ammonia <=> Anthranilate + Pyruvate + H2O (R00985, EC 4.1.3.27). Catalysed by anthranilate synthase component I: trpE (SRT_15860), trpE (SRT_18320); anthranilate synthase component II: trpG (SRT_15850), trpG (SRT_18310). Alternatively: Chorismate + L-Glutamine <=> Anthranilate + Pyruvate + L-Glutamate (R00986, EC 4.1.3.27). Catalysed by anthranilate synthase component I: trpE; anthranilate synthase component II: trpG.
2) Anthranilate <=> N-(5-Phospho-D-ribosyl)anthranilate. N-(5-Phospho-D-ribosyl)anthranilate + Diphosphate <=> Anthranilate + 5-Phospho-alpha-D-ribose 1-diphosphate (R01073, EC 2.4.2.18). Catalysed by anthranilate phosphoribosyltransferase: trpD (SRT_15840), trpD (SRT_18300).
3) N-(5-Phospho-D-ribosyl)anthranilate <=> 1-(2-Carboxyphenylamino)-1-deoxy-D-ribulose 5-phosphate (R03509, EC 5.3.1.24). Catalysed by phosphoribosylanthranilate isomerase: trpF (SRT_15820).
4) 1-(2-Carboxyphenylamino)-1-deoxy-D-ribulose 5-phosphate <=> Indoleglycerol phosphate. 1-(2-Carboxyphenylamino)-1-deoxy-D-ribulose 5-phosphate <=> Indoleglycerol phosphate + CO2 + H2O (R03508, EC 4.1.1.48). Catalysed by indole-3-glycerol phosphate synthase: trpC (SRT_15830), trpC (SRT_18290).
5) Indoleglycerol phosphate <=> L-Tryptophan. L-Serine + Indoleglycerol phosphate <=> L-Tryptophan + D-Glyceraldehyde 3-phosphate + H2O (R02722, EC 4.2.1.20). Catalysed by tryptophan synthase alpha chain: trpA (SRT_15800); tryptophan synthase beta chain: trpB (SRT_15810).

Ornithine biosynthesis, glutamate => ornithine (module M00028, complete in this genome):
1) L-Glutamate <=> N-Acetyl-L-glutamate. Acetyl-CoA + L-Glutamate <=> CoA + N-Acetyl-L-glutamate (R00259, EC 2.3.1.1). Catalysed by glutamate N-acetyltransferase / amino-acid N-acetyltransferase: argJ (SRT_14610).
2) N-Acetyl-L-glutamate <=> N-Acetyl-L-glutamate 5-phosphate. ATP + N-Acetyl-L-glutamate <=> ADP + N-Acetyl-L-glutamate 5-phosphate (R02649, EC 2.7.2.8). Catalysed by acetylglutamate kinase: argB (SRT_14600).
3) N-Acetyl-L-glutamate 5-phosphate <=> N-Acetyl-L-glutamate 5-semialdehyde. N-Acetyl-L-glutamate 5-semialdehyde + Orthophosphate + NADP+ <=> N-Acetyl-L-glutamate 5-phosphate + NADPH + H+ (R03443, EC 1.2.1.38). Catalysed by N-acetyl-gamma-glutamyl-phosphate reductase: argC (SRT_14620).
4) N-Acetyl-L-glutamate 5-semialdehyde <=> N-Acetylornithine. N-Acetylornithine + 2-Oxoglutarate <=> N-Acetyl-L-glutamate 5-semialdehyde + L-Glutamate (R02283, EC 2.6.1.11). Catalysed by acetylornithine/N-succinyldiaminopimelate aminotransferase: argD (SRT_14590).
5) N-Acetylornithine <=> L-Ornithine. N-Acetylornithine + L-Glutamate <=> L-Ornithine + N-Acetyl-L-glutamate (R02282, EC 2.3.1.35). Catalysed by glutamate N-acetyltransferase / amino-acid N-acetyltransferase: argJ.

Ascorbate degradation, ascorbate => D-xylulose-5P (module M00550, complete in this genome):
1) Ascorbate <=> L-Ascorbate 6-phosphate. Protein N(pi)-phospho-L-histidine + Ascorbate <=> Protein histidine + L-Ascorbate 6-phosphate (R07671, EC 2.7.1.194). Catalysed by ascorbate PTS system EIIA or EIIAB component: ptxA (SRT_18460); ascorbate PTS system EIIB component: pts34B (SRT_18170), ptxB (SRT_18470); ascorbate PTS system EIIC component: ulaA (SRT_18160), sgaT (SRT_18480).
2) L-Ascorbate 6-phosphate <=> 3-Dehydro-L-gulonate 6-phosphate. L-Ascorbate 6-phosphate + H2O <=> 3-Dehydro-L-gulonate 6-phosphate (R07677, EC 3.1.1.-). Catalysed by L-ascorbate 6-phosphate lactonase: SRT_18150.
3) 3-Dehydro-L-gulonate 6-phosphate <=> L-Xylulose 5-phosphate. 3-Dehydro-L-gulonate 6-phosphate + H+ <=> L-Xylulose 5-phosphate + CO2 (R07125, EC 4.1.1.85). Catalysed by 3-dehydro-L-gulonate-6-phosphate decarboxylase: SRT_18450.
4) L-Xylulose 5-phosphate <=> L-Ribulose 5-phosphate. L-Ribulose 5-phosphate <=> L-Xylulose 5-phosphate (R03244, EC 5.1.3.22). Catalysed by L-ribulose-5-phosphate 3-epimerase: SRT_18440.
5) L-Ribulose 5-phosphate <=> D-Xylulose 5-phosphate (R05850, EC 5.1.3.4). Catalysed by L-ribulose-5-phosphate 4-epimerase: araD (SRT_18430).

C1-unit interconversion, prokaryotes (module M00140, complete in this genome):
1) Tetrahydrofolate <=> 5,10-Methylenetetrahydrofolate. 5,10-Methylenetetrahydrofolate + Glycine + H2O <=> Tetrahydrofolate + L-Serine (R00945, EC 2.1.2.1). Catalysed by glycine hydroxymethyltransferase: glyA (SRT_09550).
2) 5,10-Methylenetetrahydrofolate <=> 5,10-Methenyltetrahydrofolate. 5,10-Methylenetetrahydrofolate + NADP+ <=> 5,10-Methenyltetrahydrofolate + NADPH (R01220, EC 1.5.1.5). Catalysed by methylenetetrahydrofolate dehydrogenase (NADP+) / methenyltetrahydrofolate cyclohydrolase: folD (SRT_15480).
3) 5,10-Methenyltetrahydrofolate <=> 10-Formyltetrahydrofolate. 5,10-Methenyltetrahydrofolate + H2O <=> 10-Formyltetrahydrofolate + H+ (R01655, EC 3.5.4.9). Catalysed by methylenetetrahydrofolate dehydrogenase (NADP+) / methenyltetrahydrofolate cyclohydrolase: folD.
4) 10-Formyltetrahydrofolate <=> Tetrahydrofolate. Tetrahydrofolate + Formate + ATP <=> ADP + Orthophosphate + 10-Formyltetrahydrofolate (R00943, EC 6.3.4.3). Catalysed by formate--tetrahydrofolate ligase: fthS (SRT_09640).

Leucine biosynthesis, 2-oxoisovalerate => 2-oxoisocaproate (module M00432, complete in this genome):
1) 3-Methyl-2-oxobutanoic acid + Acetyl-CoA <=> alpha-Isopropylmalate. alpha-Isopropylmalate + CoA <=> Acetyl-CoA + 3-Methyl-2-oxobutanoic acid + H2O (R01213, EC 2.3.3.13). Catalysed by 2-isopropylmalate synthase: leuA (SRT_07240).
2) alpha-Isopropylmalate => (2R,3S)-3-Isopropylmalate. alpha-Isopropylmalate <=> 2-Isopropylmaleate + H2O (R03968, EC 4.2.1.33). Catalysed by 3-isopropylmalate/(R)-2-methylmalate dehydratase large subunit: leuC (SRT_07260); 3-isopropylmalate/(R)-2-methylmalate dehydratase small subunit: leuD (SRT_07270). Then: (2R,3S)-3-Isopropylmalate <=> 2-Isopropylmaleate + H2O (R04001, EC 4.2.1.33). Catalysed by 3-isopropylmalate/(R)-2-methylmalate dehydratase large subunit: leuC; 3-isopropylmalate/(R)-2-methylmalate dehydratase small subunit: leuD.
3) (2R,3S)-3-Isopropylmalate <=> 4-Methyl-2-oxopentanoate. (2R,3S)-3-Isopropylmalate + NAD+ <=> (2S)-2-Isopropyl-3-oxosuccinate + NADH + H+ (R04426, EC 1.1.1.85). Catalysed by 3-isopropylmalate dehydrogenase: leuB (SRT_07250). Then: 4-Methyl-2-oxopentanoate + CO2 <=> (2S)-2-Isopropyl-3-oxosuccinate (R01652). Non-enzymatic.

Fatty acid biosynthesis, initiation (module M00082, complete in this genome):
1) Acetyl-CoA <=> Malonyl-CoA. ATP + Acetyl-CoA + HCO3- <=> ADP + Orthophosphate + Malonyl-CoA (R00742, EC 6.4.1.2). Catalysed by acetyl-CoA carboxylase, biotin carboxylase subunit: accC (SRT_03880); acetyl-CoA carboxylase carboxyl transferase subunit alpha: accA (SRT_03900); acetyl-CoA carboxylase carboxyl transferase subunit beta: SRT_03890; acetyl-CoA carboxylase biotin carboxyl carrier protein: bccP (SRT_03860).
